AGORA2 Escherichia coli PA2: Citric acid cycle
Organism: Escherichia coli PA2
23 reactions and 31 genes.

1. aconitase (half-reaction A, Citrate hydro-lyase) (ACONTa), EC 4.2.1.3
   Citrate <=> cis-Aconitate + Water  (cytosol)
   Genes: ECPA2_RS22895 or (ECPA2_RS15740 and ECPA2_RS15740)
   MetaNetX MNXR443

2. aconitase (half-reaction B, Isocitrate hydro-lyase) (ACONTb), EC 4.2.1.3
   cis-Aconitate + Water <=> Isocitrate  (cytosol)
   Genes: ECPA2_RS22895 or (ECPA2_RS15740 and ECPA2_RS15740)
   MetaNetX MNXR30609

3. isocitrate dehydrogenase NAD irreversible (ICDHxi)
   Isocitrate + Nicotinamide adenine dinucleotide => 2-Oxoglutarate + Carbon dioxide + Nicotinamide adenine dinucleotide - reduced  (cytosol)

4. 2-oxoglutarate dehydrogenase (r0163c), EC 1.2.4.2
   2-Oxoglutarate + proton + Thiamine diphosphate => 3-Carboxy-1-hydroxypropyl-ThPP + Carbon dioxide  (cytosol)
   Genes: 1005487.3.248_13.peg or 1005487.3.928_11.peg or 1005487.3.929_12.peg
   MetaNetX MNXR70375

5. 3-Carboxy-1-hydroxypropyl-ThPP:lipoamide (3CARLPDH), EC 1.2.4.2
   3-Carboxy-1-hydroxypropyl-ThPP + lipoamide <=> S-Succinyldihydrolipoamide + Thiamine diphosphate  (cytosol)
   Genes: 1005487.3.248_13.peg or 1005487.3.928_11.peg or 1005487.3.929_12.peg
   MetaNetX MNXR79613

6. Isocitrate Dehydrogenase (NADP) (ICDHy), EC 1.1.1.42
   Isocitrate + Nicotinamide adenine dinucleotide phosphate => 2-Oxoglutarate + Carbon dioxide + Nicotinamide adenine dinucleotide phosphate - reduced  (cytosol)
   Genes: 1005487.3.1663_7.peg

7. Isocitrate lyase (ICL), EC 4.1.3.1
   Isocitrate => glyoxylate + Succinate  (cytosol)
   Genes: 1005487.3.4866_41.peg
   MetaNetX MNXR31733

8. succinate dehydrogenase (SUCD1i)
   Flavin adenine dinucleotide oxidized + Succinate => Flavin adenine dinucleotide reduced + Fumarate  (cytosol)

9. fumarate reductase (FRD2), EC 1.3.99.1
   Fumarate + Menaquinol 8 => Menaquinone 8 + Succinate  (cytosol)
   Genes: 1005487.3.5040_26.peg or 1005487.3.5041_24.peg
   MetaNetX MNXR26704

10. succinate dehydrogenase (irreversible) (menaquinone8) (SUCDimq)
   Menaquinone 8 + Succinate => Fumarate + Menaquinol 8  (cytosol)
   Genes: 1005487.3.923_29.peg or 1005487.3.924_33.peg

11. fumarate reductase (FRD3), EC 1.3.99.1
   2-Demethylmenaquinol 8 + Fumarate => 2-Demethylmenaquinone 8 + Succinate  (cytosol)
   Genes: 1005487.3.5040_26.peg or 1005487.3.5041_24.peg
   MetaNetX MNXR69006

12. succinate dehydrogenase (irreversible) (SUCDi), EC 1.3.5.2
   Ubiquinone-8 + Succinate => Fumarate + Ubiquinol-8  (cytosol)
   Genes: 1005487.3.923_29.peg or 1005487.3.924_33.peg
   MetaNetX MNXR69008

13. fumarate reductase (FRD7), EC 1.3.99.1
   Fumarate + Ubiquinol-8 => Ubiquinone-8 + Succinate  (cytosol)

14. succinyl-CoA synthetase (ADP-forming) (SUCOAS), EC 6.2.1.5
   ATP + Coenzyme A + Succinate <=> ADP + hydrogenphosphate + Succinyl-CoA  (cytosol)
   Genes: 1005487.3.930_21.peg or 1005487.3.931_20.peg
   MetaNetX MNXR4958

15. succinyl-CoA:enzyme N6-(dihydrolipoyl)lysine S-succinyltransferase, irreversible (r0556ci)
   dihydrolipoamide + Succinyl-CoA => S-Succinyldihydrolipoamide + Coenzyme A  (cytosol)
   Genes: 1005487.3.248_13.peg or 1005487.3.928_11.peg or 1005487.3.929_12.peg

16. Fumarase (FUM), EC 4.2.1.2
   Fumarate + Water <=> L-malate  (cytosol)
   Genes: 1005487.3.2125_36.peg or 1005487.3.2126_34.peg or 1005487.3.5008_35.peg or 1005487.3.5026_36.peg or 1005487.3.935_37.peg
   Rhea 12463; KEGG R01082; MetaNetX MNXR99705

17. (S)-Malate:FAD oxidoreductase, irreversible (MALFADOi)
   Flavin adenine dinucleotide oxidized + L-malate => Flavin adenine dinucleotide reduced + Oxaloacetate  (cytosol)
   Genes: ECPA2_RS10755

18. Malate Dehydrogenase (MDH), EC 1.1.1.299, 1.1.1.37
   L-malate + Nicotinamide adenine dinucleotide <=> proton + Nicotinamide adenine dinucleotide - reduced + Oxaloacetate  (cytosol)
   Genes: 1005487.3.4053_38.peg
   Rhea 21435; KEGG R00342; MetaNetX MNXR101439

19. Oxaloacetate synthase, reversible (OAASr), EC 2.3.3.1, 2.3.3.3, 4.1.3.7
   Citrate + Coenzyme A + proton <=> Acetyl-CoA + Water + Oxaloacetate  (cytosol)
   Genes: 1005487.3.921.peg
   MetaNetX MNXR1298

20. phosphoenolpyruvate carboxykinase (PPCK), EC 4.1.1.49
   ATP + Oxaloacetate => ADP + Carbon dioxide + Phosphoenolpyruvate  (cytosol)

21. malic enzyme (NAD) (ME1), EC 1.1.1.38
   L-malate + Nicotinamide adenine dinucleotide => Carbon dioxide + Nicotinamide adenine dinucleotide - reduced + Pyruvate  (cytosol)
   Genes: ECPA2_RS00560
   MetaNetX MNXR3470

22. Citrate Lyase (CITL), EC 4.1.3.6
   Citrate => Acetate + Oxaloacetate  (cytosol)
   Genes: ECPA2_RS20310 or ECPA2_RS20315 or ECPA2_RS20305
   Rhea 10763; KEGG R00362; MetaNetX MNXR96731

23. succinate dehyrdogenase (SUCD4), EC 1.3.99.1
   Flavin adenine dinucleotide reduced + Ubiquinone-8 <=> Flavin adenine dinucleotide oxidized + Ubiquinol-8  (cytosol)
   Genes: ((ECPA2_RS19855 or ECPA2_RS01200) and (ECPA2_RS19850 or ECPA2_RS01205)) or ECPA2_RS0124495 or ECPA2_RS19860
   MetaNetX MNXR84240